One subsystem of Generic genome-scale metabolic model of Homo sapiens (WalhoutLab/eFPA), a genome-scale metabolic model of Homo sapiens: 7 reactions and 6 genes.

- H2O + thiamin-PP → H+ + Pi + thiamin-P in the mitochondria. HMR_8744, encoded by NTPCR.
- ATP + thiamin → AMP + H+ + thiamin-PP in the cytosol. HMR_4204 (EC 2.7.6.2), encoded by TPK1.
- ATP + thiamin-PP → ADP + thiamin-PPP in the cytosol. HMR_4206 (EC 2.7.6.2), encoded by TPK1.
- H2O + thiamin-PPP → H+ + Pi + thiamin-PP in the cytosol. HMR_4207 (EC 3.6.1.28), encoded by THTPA.
- H2O + thiamin-PP → H+ + Pi + thiamin-P in the cytosol. HMR_4208 (EC 3.6.1.15), encoded by NTPCR.
- H2O + thiamin-P → Pi + thiamin in the cytosol. HMR_8748, no gene assigned.
- H+ + pyruvate + thiamin-PP → 2-(alpha-hydroxyethyl)thiamine-diphosphate + CO2 in the cytosol. HMR_8746 (EC 1.2.4.1), encoded by (PDHA1 and PDHB) or (PDHA2 and PDHB).

Genes: TPK1, THTPA, NTPCR, PDHA1, PDHB, PDHA2

Subsystem: Thiamine metabolism